A KEGG organism pathway
Organism: Cellulomonas sp. PSBB021 (Prokaryotes > Bacteria > Actinomycetota > Cellulomonas)
Genes are placed on KEGG's reference pathway by orthology. The organism may not use every step.

[Reactions]
  Cephalosporin C => Deacetylcephalosporin C. Cephalosporin C + H2O <=> Deacetylcephalosporin C + Acetate (R03062, EC 3.1.1.41). Catalysed by cephalosporin-C deacetylase: CBP52_00055.
  Penicillin => 6-Aminopenicillanate. Penicillin + H2O <=> Carboxylate + 6-Aminopenicillanate (R02170, EC 3.5.1.11). Catalysed by penicillin G amidase: CBP52_16905.

This pathway is Penicillin and cephalosporin biosynthesis - Cellulomonas sp. PSBB021.
KEGG pathway cez00311
Class: Metabolism > Biosynthesis of other secondary metabolites
